# Terpenoid backbone biosynthesis - Pseudomonas sp. TCU-HL1
KEGG pathway pset00900
Organism: Pseudomonas sp. TCU-HL1 (Prokaryotes > Bacteria > other Gammaproteobacteria > Pseudomonas)
Derived from the reference map by orthology, which does not show that the pathway is active here.
Class: Metabolism > Metabolism of terpenoids and polyketides

Terpenoids, also known as isoprenoids, are a large class of natural products consisting of isoprene (C5) units. There are two biosynthetic pathways, the mevalonate pathway and the non-mevalonate pathway or the MEP/DOXP pathway, for the terpenoid building blocks: isopentenyl diphosphate (IPP) and dimethylallyl diphosphate (DMAPP). The action of prenyltransferases then generates higher-order building blocks: geranyl diphosphate (GPP), farsenyl diphosphate (FPP), and geranylgeranyl diphosphate (GGPP), which are the precursors of monoterpenoids (C10), sesquiterpenoids (C15), and diterpenoids (C20), respectively. Condensation of these building blocks gives rise to the precursors of sterols (C30) and carotenoids (C40). The MEP/DOXP pathway is absent in higher animals and fungi, but in green plants the MEP/DOXP and mevalonate pathways co-exist in separate cellular compartments. The MEP/DOXP pathway, operating in the plastids, is responsible for the formation of essential oil monoterpenes and linalyl acetate, some sesquiterpenes, diterpenes, and carotenoids and phytol. The mevalonate pathway, operating in the cytosol, gives rise to triterpenes, sterols, and most sesquiterpenes.

C5 isoprenoid biosynthesis, non-mevalonate pathway (module M00096, partly present):
1. D-Glyceraldehyde 3-phosphate + Pyruvate <=> 1-Deoxy-D-xylulose 5-phosphate. Pyruvate + D-Glyceraldehyde 3-phosphate <=> 1-Deoxy-D-xylulose 5-phosphate + CO2 (R05636, EC 2.2.1.7). Catalysed by 1-deoxy-D-xylulose-5-phosphate synthase: THL1_780.
2. 1-Deoxy-D-xylulose 5-phosphate => 2-C-Methyl-D-erythritol 4-phosphate. 2-C-Methyl-D-erythritol 4-phosphate + NADP+ <=> 1-Deoxy-D-xylulose 5-phosphate + NADPH + H+ (R05688, EC 1.1.1.267). Catalysed by 1-deoxy-D-xylulose-5-phosphate reductoisomerase: THL1_4564.
3. 2-C-Methyl-D-erythritol 4-phosphate => 4-(Cytidine 5'-diphospho)-2-C-methyl-D-erythritol. 2-C-Methyl-D-erythritol 4-phosphate + CTP <=> 4-(Cytidine 5'-diphospho)-2-C-methyl-D-erythritol + Diphosphate (R05633, EC 2.7.7.60). Catalysed by 2-C-methyl-D-erythritol 4-phosphate cytidylyltransferase: THL1_4548.
4. 4-(Cytidine 5'-diphospho)-2-C-methyl-D-erythritol => 2-Phospho-4-(cytidine 5'-diphospho)-2-C-methyl-D-erythritol. 4-(Cytidine 5'-diphospho)-2-C-methyl-D-erythritol + ATP <=> 2-Phospho-4-(cytidine 5'-diphospho)-2-C-methyl-D-erythritol + ADP (R05634, EC 2.7.1.148). Catalysed by 4-diphosphocytidyl-2-C-methyl-D-erythritol kinase: THL1_4843.
5. 2-Phospho-4-(cytidine 5'-diphospho)-2-C-methyl-D-erythritol => 2-C-Methyl-D-erythritol 2,4-cyclodiphosphate. 2-Phospho-4-(cytidine 5'-diphospho)-2-C-methyl-D-erythritol <=> 2-C-Methyl-D-erythritol 2,4-cyclodiphosphate + CMP (R05637, EC 4.6.1.12). Catalysed by 2-C-methyl-D-erythritol 2,4-cyclodiphosphate synthase: THL1_4544.
6. 2-C-Methyl-D-erythritol 2,4-cyclodiphosphate => 1-Hydroxy-2-methyl-2-butenyl 4-diphosphate. 2-C-Methyl-D-erythritol 2,4-cyclodiphosphate + 2 Reduced ferredoxin <=> 1-Hydroxy-2-methyl-2-butenyl 4-diphosphate + H2O + 2 Oxidized ferredoxin (R08689, EC 1.17.7.1). Catalysed by (E)-4-hydroxy-3-methylbut-2-enyl-diphosphate synthase: THL1_1196. Alternatively: 1-Hydroxy-2-methyl-2-butenyl 4-diphosphate + H2O + Oxidized flavodoxin <=> 2-C-Methyl-D-erythritol 2,4-cyclodiphosphate + Reduced flavodoxin (R10859, EC 1.17.7.3). Catalysed by (E)-4-hydroxy-3-methylbut-2-enyl-diphosphate synthase: THL1_1196.
7. 1-Hydroxy-2-methyl-2-butenyl 4-diphosphate => Isopentenyl diphosphate. 1-Hydroxy-2-methyl-2-butenyl 4-diphosphate + 2 Reduced ferredoxin + 2 H+ <=> Isopentenyl diphosphate + 2 Oxidized ferredoxin + H2O (R05884, EC 1.17.7.4). Catalysed by 4-hydroxy-3-methylbut-2-en-1-yl diphosphate reductase: THL1_976.
8. Isopentenyl diphosphate <=> Dimethylallyl diphosphate. Reaction R01123. No gene is listed for this step.

C10-C20 isoprenoid biosynthesis, bacteria (module M00364, partly present):
1. Dimethylallyl diphosphate + Isopentenyl diphosphate => Geranyl diphosphate. Dimethylallyl diphosphate + Isopentenyl diphosphate <=> Diphosphate + Geranyl diphosphate (R01658, EC 2.5.1.1). Catalysed by geranylgeranyl diphosphate synthase, type II: THL1_785.
2. Geranyl diphosphate + Isopentenyl diphosphate => trans,trans-Farnesyl diphosphate. Geranyl diphosphate + Isopentenyl diphosphate <=> Diphosphate + trans,trans-Farnesyl diphosphate (R02003, EC 2.5.1.10). Catalysed by geranylgeranyl diphosphate synthase, type II: THL1_785.
3. trans,trans-Farnesyl diphosphate + Isopentenyl diphosphate => Geranylgeranyl diphosphate. trans,trans-Farnesyl diphosphate + Isopentenyl diphosphate <=> Diphosphate + Geranylgeranyl diphosphate (R02061, EC 2.5.1.29). Catalysed by geranylgeranyl diphosphate synthase, type II: THL1_785.

Further reactions:
Acetyl-CoA <=> Acetoacetyl-CoA. 2 Acetyl-CoA <=> CoA + Acetoacetyl-CoA (R00238, EC 2.3.1.9). Catalysed by acetyl-CoA C-acetyltransferase: THL1_5072, THL1_4177, THL1_3167, THL1_1418, THL1_1428, THL1_2275, THL1_3229, THL1_3486, THL1_4220, THL1_4239, THL1_4793.
trans-Anhydromevalonate 5-phosphate => Isopentenyl phosphate. trans-Anhydromevalonate 5-phosphate <=> Isopentenyl phosphate + CO2 (R12895, EC 4.1.1.126). Catalysed by flavin prenyltransferase: THL1_829, THL1_888.
1-Hydroxy-2-methyl-2-butenyl 4-diphosphate => Dimethylallyl diphosphate. Dimethylallyl diphosphate + 2 Oxidized ferredoxin + H2O <=> 1-Hydroxy-2-methyl-2-butenyl 4-diphosphate + 2 Reduced ferredoxin + 2 H+ (R08210, EC 1.17.7.4). Catalysed by 4-hydroxy-3-methylbut-2-en-1-yl diphosphate reductase: THL1_976.
trans,trans-Farnesyl diphosphate => di-trans,poly-cis-Undecaprenyl diphosphate. trans,trans-Farnesyl diphosphate + 8 Isopentenyl diphosphate <=> di-trans,poly-cis-Undecaprenyl diphosphate + 8 Diphosphate (R06447, EC 2.5.1.31). Catalysed by undecaprenyl diphosphate synthase: THL1_4566.
trans,trans-Farnesyl diphosphate => all-trans-Octaprenyl diphosphate. trans,trans-Farnesyl diphosphate + 5 Isopentenyl diphosphate <=> all-trans-Octaprenyl diphosphate + 5 Diphosphate (R09248, EC 2.5.1.90). Catalysed by octaprenyl-diphosphate synthase: THL1_964.

Compounds on the reference map, across all species:
Pyruvate; Acetyl-CoA; D-Glyceraldehyde 3-phosphate; Isopentenyl diphosphate; Dimethylallyl diphosphate; Acetoacetyl-CoA; Geranyl diphosphate; Geranylgeranyl diphosphate; (S)-3-Hydroxy-3-methylglutaryl-CoA; (R)-Mevalonate; trans,trans-Farnesyl diphosphate; (R)-5-Phosphomevalonate; (2E,6E)-Farnesol; (R)-5-Diphosphomevalonate; all-trans-Hexaprenyl diphosphate; cis-1,4-Polyisoprene; 2-trans,6-trans-Farnesal; all-trans-Nonaprenyl diphosphate; all-trans-Octaprenyl diphosphate; all-trans-Heptaprenyl diphosphate; Protein C-terminal S-farnesyl-L-cysteine; di-trans,poly-cis-Undecaprenyl diphosphate; Protein C-terminal S-farnesyl-L-cysteine methyl ester; Phytyl diphosphate; ditrans,polycis-Polyprenyl diphosphate; Polyprenol; 2-C-Methyl-D-erythritol 4-phosphate; 4-(Cytidine 5'-diphospho)-2-C-methyl-D-erythritol; 2-Phospho-4-(cytidine 5'-diphospho)-2-C-methyl-D-erythritol; 1-Deoxy-D-xylulose 5-phosphate; 2-C-Methyl-D-erythritol 2,4-cyclodiphosphate; 1-Hydroxy-2-methyl-2-butenyl 4-diphosphate; Isoprene; 2-cis,6-trans-Farnesyl diphosphate; all-trans-Decaprenyl diphosphate; trans,octacis-Decaprenyl diphosphate; Farnesylcysteine; 2-cis,6-cis-Farnesyl diphosphate; tritrans,heptacis-Undecaprenyl diphosphate; trans,polycis-Polyprenyl diphosphate; S-Farnesyl protein; trans,trans-Farnesyl phosphate; Isopentenyl phosphate; (R)-Mevalonate 3-phosphate; (R)-Mevalonate 3,5-bisphosphate; trans-Anhydromevalonate 5-phosphate

Related pathways:
Glycolysis / Gluconeogenesis; Ubiquinone and other terpenoid-quinone biosynthesis; Cysteine and methionine metabolism
